1896971.0 (lanl/friendlyNets): genome-scale metabolic model of Azospirillum sp. 47_25
File 1896971.0.xml in the GitHub repository lanl/friendlyNets.

The model has 708 reactions, 759 metabolites and 286 genes. Metabolites by compartment: cytosol 677, extracellular space 82.
The model file names no subsystems; reactions are grouped by the subsystem or pathway that their identifiers have in BiGG, VMH, KEGG or MetaCyc, so a group may be only a fragment of its pathway.

Subsystems (reactions, genes):
- Reactions with no subsystem: 192, 145
- Transport: 88, 18
- Exchange and demand reactions: 85, 0
- Purine metabolism: 32, 15
- Fatty acid biosynthesis: 31, 9
- Pyrimidine metabolism: 28, 16
- Lipopolysaccharide biosynthesis: 19, 12
- Porphyrin and chlorophyll metabolism: 13, 2
- Terpenoid backbone biosynthesis: 13, 2
- Glycolysis / Gluconeogenesis: 10, 12
- Ubiquinone and other terpenoid-quinone biosynthesis: 10, 0
- Amino sugar and nucleotide sugar metabolism: 9, 8
- biotin biosynthesis I: 9, 4
- Pentose phosphate pathway: 8, 6
- Cysteine and methionine metabolism: 7, 6
- Glycine, serine and threonine metabolism: 7, 4
- Phenylalanine, tyrosine and tryptophan biosynthesis: 7, 3
- Peptidoglycan biosynthesis: 6, 4
- Nicotinate and nicotinamide metabolism: 6, 7
- Fatty acid elongation: 6, 1
- One carbon pool by folate: 6, 2
- Alanine, aspartate and glutamate metabolism: 6, 3
- Streptomycin biosynthesis: 5, 5
- Arginine and proline metabolism: 5, 2
- Starch and sucrose metabolism: 4, 2
- Biotin metabolism: 4, 0
- Methane metabolism: 3, 2
- Galactose metabolism: 3, 5
- Propanoate metabolism: 3, 4
- Fructose and mannose metabolism: 3, 2
- Pyruvate metabolism: 3, 3
- Lysine biosynthesis: 3, 1
- ubiquinol-8 biosynthesis (eukaryotic): 3, 0
- glycine biosynthesis II: 3, 0
- Pentose and glucuronate interconversions: 2, 3
- Taurine and hypotaurine metabolism: 2, 2
- Inositol phosphate metabolism: 2, 1
- Fatty Acid Degradation: 2, 1
- Glycerophospholipid metabolism: 2, 2
- Carbon fixation in photosynthetic organisms: 2, 2
- Nitrogen metabolism: 2, 1
- Lysine degradation: 2, 2
- Valine, leucine and isoleucine degradation: 2, 1
- ATP biosynthesis: 2, 4
- D-Alanine metabolism: 2, 2
- Thiamine metabolism: 2, 1
- Valine, leucine and isoleucine biosynthesis: 2, 1
- superpathway of chorismate metabolism: 2, 0
- Lipid A-core biosynthesis (E. coli K-12): 2, 0
- Riboflavin metabolism: 2, 0
- superpathway of fatty acid biosynthesis II (plant): 2, 0
- UDP-N-acetylmuramoyl-pentapeptide biosynthesis III (meso-diaminopimelate containing): 2, 0
- L-methionine biosynthesis I: 2, 0
- superpathway of (Kdo)2-lipid A biosynthesis: 1, 1
- (aminomethyl)phosphonate degradation: 1, 1
- Phenylalanine metabolism: 1, 1
- Histidine metabolism: 1, 1
- Citrate cycle (TCA cycle): 1, 2
- superoxide radicals degradation: 1, 1
- Butanoate metabolism: 1, 2
- rubber biosynthesis: 1, 1
- glycerol degradation V: 1, 1
- Pantothenate and CoA biosynthesis: 1, 1
- D-Glutamine and D-glutamate metabolism: 1, 1
- Glutathione metabolism: 1, 2
- Folate biosynthesis: 1, 2
- Synthesis and degradation of ketone bodies: 1, 2
- Sulfur metabolism: 1, 1
- Benzoate degradation: 1, 2
- Glycerolipid metabolism: 1, 1
- Aminobenzoate degradation: 1, 2
- 9-decynoate biosynthesis: 1, 2
- sedoheptulose bisphosphate bypass: 1, 1
- S-methyl-5'-thioadenosine degradation III: 1, 1
- methylerythritol phosphate pathway I: 1, 1
- glycogen degradation I: 1, 1
- Tryptophan metabolism: 1, 0
- L-lysine degradation VII: 1, 0
- long-chain fatty acid activation: 1, 0
- pyridoxal 5'-phosphate biosynthesis II: 1, 0
- fatty acid elongation -- saturated: 1, 0
- L-histidine degradation V: 1, 0
- L-cysteine degradation II: 1, 0

Biomass reaction biomass: 0.00280616 Calomide + 0.00280616 Heme + 0.00280616 Fe2+ + 0.00280616 Riboflavin + 0.00280616 Siroheme + 0.00280616 FMN + 0.00280616 Spermidine + 0.00280616 Mn2+ + 0.00280616 Zn2+ + 0.00280616 Pyridoxal phosphate + 0.00280616 BIOT + 0.00280616 Co2+ + 0.00280616 Cu2+ + 0.0250106 core oligosaccharide lipid A + 0.00280616 2-Demethylmenaquinone 8 + 0.241799 L-Isoleucine + 0.00280616 5-Methyltetrahydrofolate + 0.00280616 Ca2+ + 0.0311453 Stearoylcardiolipin (B. subtilis) + 0.00280616 Cl- + 0.352233 L-Valine + 0.0472019 L-Tryptophan + 0.00280616 TPP + 0.00280616 FAD + 0.285438 L-Lysine + 0.00280616 Tetrahydrofolate + 0.00280616 Ubiquinone-8 + 0.0250106 Peptidoglycan polymer (n subunits) + 0.00280616 Menaquinone 8 + 0.00280616 NAD + 40.1102 ATP + 0.219088 L-Glutamate + 0.0908319 UTP + 0.00280616 CoA + 0.0311453 phosphatidylethanolamine dioctadecanoyl + 0.0311453 Phosphatidylglycerol dioctadecanoyl + 0.00280616 Sulfate + 0.427934 L-Alanine + DNA replication + 0.211073 L-Threonine + 0.00280616 10-Formyltetrahydrofolate + 0.00280616 ACP + 0.246697 L-Arginine + 0.00280616 S-Adenosyl-L-methionine + 0.0157642 TTP + Protein biosynthesis + 0.135407 GTP + 0.375389 L-Leucine + 0.00280616 GSH + 0.200831 L-Aspartate + 0.184355 L-Proline + 0.0841036 CTP + 0.219088 L-Glutamine + 0.00280616 NADP + 0.50987 Glycine + 0.154519 L-Phenylalanine + RNA transcription + 0.00280616 Putrescine + 0.0162769 dCTP + 0.200831 L-Asparagine + 0.127801 L-Methionine + 0.00280616 UDP-N-acetylglucosamine + 0.0157642 dATP + 0.0250106 Bactoprenyl diphosphate + 0.120677 L-Tyrosine + 0.0162769 dGTP + 0.00280616 fe3 + 0.0761465 L-Cysteine + 0.0792636 L-Histidine + 35.5403 H2O + 0.179456 L-Serine + 0.00280616 K+ + 0.00280616 Mg => Biomass + 0.00280616 Dimethylbenzimidazole + 0.00280616 Cobinamide + 0.00280616 apo-ACP + 40 ADP + 40 H+ + 0.4846 PPi + 39.9972 Phosphate + 0.0250106 Peptidoglycan polymer (n-1 subunits)